One subsystem of AGORA2 Enterococcus faecalis TX0027, a genome-scale metabolic model of Enterococcus faecalis TX0027, version 2.01: 7 reactions and 5 genes.

1. UDP-apiose:apigenin 7-O-beta-D-glucoside 2-O-beta-D-apiofuranosyltransferase
   Apigenin 7-O-beta-D-glucoside + UDP-apiose <-> Apigenin 7-O-[beta-D-apiosyl-(1->2)-beta-D-glucoside] + H+ + UDP  (cytosol)
   Genes: HMPREF9501_RS17700

2. ATP:L-arabinose 1-phosphotransferase
   L-arabinose + ATP <-> ADP + beta-L-Arabinose 1-phosphate  (cytosol)
   Genes: HMPREF9501_RS12165 or WP_002364952.1

3. Digalacturonate hydrolase
   Digalacturonate + H2O <-> 2 D-Galacturonate  (cytosol)
   Genes: HMPREF9501_RS04325

4. Beta-2-1 fructan degradation, extracellular, EC 3.2.1.65
   2 H2O + Kestose (2 fru, 1 glc inulin-type fructo-oligosaccharide) -> 2 D-Fructose + D-glucose  (extracellular space)

5. Beta-2-1 fructan degradation, extracellular, EC 3.2.1.65
   4 H2O + Kestopentaose (4 fru, 1 glc inulin-type fructo-oligosaccharide) -> 4 D-Fructose + D-glucose  (extracellular space)

6. Beta-2-1 fructan degradation, extracellular, EC 3.2.1.65
   3 H2O + Kestotetraose (3 fru, 1 glc inulin-type fructo-oligosaccharide) -> 3 D-Fructose + D-glucose  (extracellular space)

7. sucrose hydrolyzing enzyme, EC 3.2.1.26
   H2O + Sucrose -> D-Fructose + D-glucose  (cytosol)
   Genes: WP_002399015.1

Genes: HMPREF9501_RS17700, HMPREF9501_RS12165, WP_002364952.1, HMPREF9501_RS04325, WP_002399015.1

Subsystem: Plant polysaccharide degradation